Phospholipid Biosynthesis CL(12:0/12:0(3-OH)/12:0/12:0) (SMP0122135, PW123443)

Organism: Pseudomonas aeruginosa
Category: Metabolite Pathway / Metabolic
Propagated by homology from SMP0001943

Description:
Phospholipids are membrane components in P. aeruginosa. All phospholipids contain sn-glycerol-3-phosphate esterified with fatty acids at the sn-1 and sn-2 positions. The reaction starts from a glycerone phosphate (dihydroxyacetone phosphate) produced in glycolysis. The glycerone phosphate is transformed into an sn-glycerol 3-phosphate (glycerol 3 phosphate) by NADPH-driven glycerol-3-phosphate dehydrogenase. sn-Glycerol 3-phosphate is transformed to a 1-acyl-sn-glycerol 3-phosphate (lysophosphatidic acid). This can be achieved by an sn-glycerol-3-phosphate acyltransferase that interacts either with a long-chain acyl-CoA or with an acyl-[acp]. The 1-acyl-sn-glycerol 3-phosphate is transformed into a 1,2-diacyl-sn-glycerol 3-phosphate (phosphatidic acid) through a 1-acylglycerol-3-phosphate O-acyltransferase. This compound is then converted into a CPD-diacylglycerol through a CTP phosphatidate cytididyltransferase. CPD-diacylglycerol can be transformed either into an L-1-phosphatidylserine or an L-1-phosphatidylglycerol-phosphate through a phosphatidylserine synthase or a phosphatidylglycerophosphate synthase, respectively. The L-1-phosphatidylserine transforms into L-1-phosphatidylethanolamine through a phosphatidylserine decarboxylase. On the other hand, L-1-phosphatidylglycerol-phosphate gets transformed into an L-1-phosphatidyl-glycerol through a phosphatidylglycerophosphatase. These 2 products combine to produce a cardiolipin and an ethanolamine. The L-1 phosphatidyl-glycerol can also interact with cardiolipin synthase resulting in a glycerol and a cardiolipin.

Reactions:
1. Dihydroxyacetone phosphate + Hydrogen Ion + NADPH => NADP + Glycerol 3-phosphate; catalysed by glycerol-3-phosphate dehydrogenase (aerobic); EC 1.1.1.94
2. CDP-DG(12:0/12:0) + Glycerol 3-phosphate => Cytidine monophosphate + PGP(12:0/12:0) + Hydrogen Ion; EC 2.7.8.5
3. Water + PGP(12:0/12:0) => PG(12:0/12:0) + Phosphate; catalysed by phosphatidylglycerophosphatase
4. PG(12:0/12:0(3-OH)) + PG(12:0/12:0) => Glycerol + CL(12:0/12:0(3-OH)/12:0/12:0); catalysed by cardiolipin synthase (clsA); EC 2.7.8.-
5. Lauroyl-CoA + Glycerol 3-phosphate => Coenzyme A + LPA(12:0/0:0); catalysed by Glycerol-3-phosphate acyltransferase (plsB)
6. acyl-[acp] + LPA(12:0/0:0) => PA(12:0/12:0(3-OH)) + a holo-[acyl-carrier protein]; EC 2.3.1.51
7. PA(12:0/12:0(3-OH)) + Cytidine triphosphate + Hydrogen Ion => CDP-DG(12:0/12:0(3-OH)) + Pyrophosphate
8. L-Serine + CDP-DG(12:0/12:0(3-OH)) => Cytidine monophosphate + PS(12:0/12:0(3-OH)) + Hydrogen Ion
9. PS(12:0/12:0(3-OH)) + Hydrogen Ion => Carbon dioxide + PE(12:0/12:0(3-OH)); catalysed by Phosphatidylserine decarboxylase proenzyme (psd)
10. PG(12:0/12:0) + PE(12:0/12:0(3-OH)) => Ethanolamine + CL(12:0/12:0(3-OH)/12:0/12:0)
11. 3-Hydroxydodecanoyl-CoA + LPA(12:0/0:0) => Coenzyme A + PA(12:0/12:0(3-OH))
12. acyl-[acp] + Glycerol 3-phosphate => a holo-[acyl-carrier protein] + LPA(12:0/0:0); catalysed by Glycerol-3-phosphate acyltransferase (plsB); EC 2.3.1.15

Linked pathways:
Glycolysis and Pyruvate Dehydrogenase (SMP0000807) via Dihydroxyacetone phosphate

Proteins:
Cardiolipin synthase A (clsA, B7V5T6); acyl-[acp]; Phosphatidylserine decarboxylase proenzyme (psd, A6VD70); Glycerol-3-phosphate acyltransferase (plsB, B7V2U0)

Metabolites:
3-Hydroxydodecanoyl-CoA; CDP-DG(12:0/12:0(3-OH)); CDP-DG(12:0/12:0); CL(12:0/12:0(3-OH)/12:0/12:0); Carbon dioxide; Coenzyme A; Cytidine monophosphate; Cytidine triphosphate; Dihydroxyacetone phosphate; Ethanolamine; Glycerol; Glycerol 3-phosphate; Hydrogen Ion; L-Serine; LPA(12:0/0:0); Lauroyl-CoA; NADP; NADPH; PA(12:0/12:0(3-OH)); PE(12:0/12:0(3-OH)); PG(12:0/12:0(3-OH)); PG(12:0/12:0); PGP(12:0/12:0); PS(12:0/12:0(3-OH)); Phosphate; Pyrophosphate; Water; a holo-[acyl-carrier protein]

References:
PMID 17038190, PMID 28767643, PMID 8654980, PMID 10984043, PMID 19047519